blankName (saracardoso/Metabolic_Models): Transport reactions (part 20 of 22)
Organism: Homo sapiens
4034 reactions and 586 genes.

3578. MAR08618
   ascorbate [cytosol] -> ascorbate [extracellular]
   MetaNetX MNXR96048 Closed in the default model.

3579. MAR06275
   ascorbate [extracellular] + 2 Na+ [extracellular] -> ascorbate [cytosol] + 2 Na+ [cytosol]
   Genes: SLC23A2 or SLC23A1
   Evidence: PMID 12845532
   MetaNetX MNXR96050 Closed in the default model.

3580. Transport of L-Ascorbate by Svct1 Or Svct2 Transporter
   ascorbate [extracellular] + ATP [cytosol] + H2O [cytosol] + 2 Na+ [extracellular] -> ADP [cytosol] + ascorbate [cytosol] + H+ [cytosol] + 2 Na+ [cytosol] + Pi [cytosol]
   Genes: SLC23A2 or SLC23A1
   Evidence: PMID 18094143, 11396616, 17222174
   MetaNetX MNXR96046 Closed in the default model.

3581. MAR05035
   uridine [cytosol] <-> uridine [extracellular]
   Genes: SLC29A1 or SLC29A2
   Evidence: PMID 12838422, 12006583, 14747464, 16595656, 17187757, 17279066, 7479738
   MetaNetX MNXR105165

3582. MAR06351
   Na+ [extracellular] + uridine [extracellular] -> Na+ [cytosol] + uridine [cytosol]
   Genes: SLC28A2 or SLC28A1
   Evidence: PMID 12856181, 10772724
   MetaNetX MNXR105167 Closed in the default model.

3583. MAR07719
   uridine [cytosol] <-> uridine [mitochondria]
   Genes: SLC29A1
   MetaNetX MNXR105165

3584. MAR08862
   uridine [cytosol] -> uridine [nucleus]
   MetaNetX MNXR105165 Closed in the default model.

3585. MAR07718
   uridine [cytosol] -> uridine [lysosome]
   Genes: SLC29A3
   MetaNetX MNXR105165 Closed in the default model.

3586. MAR06358
   2 Na+ [extracellular] + uridine [extracellular] -> 2 Na+ [cytosol] + uridine [cytosol]
   Genes: SLC28A3
   Evidence: PMID 12856181
   MetaNetX MNXR105168 Closed in the default model.

3587. Uridine Transport in via Proton Symport Reversible
   H+ [extracellular] + uridine [extracellular] -> H+ [cytosol] + uridine [cytosol]
   Genes: SLC28A3
   Rhea 29954, 29951; MetaNetX MNXR105166 Closed in the default model.

3588. MAR05039
   deoxyadenosine [extracellular] + Na+ [extracellular] -> deoxyadenosine [cytosol] + Na+ [cytosol]
   Genes: SLC28A1
   Evidence: PMID 12856181, 10772724
   MetaNetX MNXR105433 Closed in the default model.

3589. MAR06367
   deoxyadenosine [cytosol] <-> deoxyadenosine [extracellular]
   Genes: SLC29A1 or SLC29A2
   Evidence: PMID 12838422, 12006583, 14747464, 16595656, 17187757, 17279066, 7479738
   MetaNetX MNXR97081

3590. MAR06363
   deoxyadenosine [extracellular] + 2 Na+ [extracellular] -> deoxyadenosine [cytosol] + 2 Na+ [cytosol]
   Genes: SLC28A3
   Evidence: PMID 12856181 Closed in the default model.

3591. MAR05040
   deoxycytidine [extracellular] + Na+ [extracellular] -> deoxycytidine [cytosol] + Na+ [cytosol]
   Genes: SLC28A1
   Evidence: PMID 12856181, 10772724
   MetaNetX MNXR105434 Closed in the default model.

3592. MAR06368
   deoxycytidine [cytosol] <-> deoxycytidine [extracellular]
   Genes: SLC29A1 or SLC29A2
   Evidence: PMID 12838422, 12006583, 14747464, 16595656, 17187757, 17279066, 7479738
   MetaNetX MNXR97208

3593. MAR06364
   deoxycytidine [extracellular] + 2 Na+ [extracellular] -> deoxycytidine [cytosol] + 2 Na+ [cytosol]
   Genes: SLC28A3
   Evidence: PMID 12856181 Closed in the default model.

3594. MAR08475
   deoxycytidine [cytosol] <-> deoxycytidine [mitochondria]
   Genes: SLC29A1 or SLC29A2
   Evidence: PMID 12838422, 12006583, 14747464, 16595656, 17187757, 17279066, 7479738

3595. MAR08476
   deoxycytidine [cytosol] <-> deoxycytidine [nucleus]
   Genes: SLC29A1 or SLC29A2
   Evidence: PMID 12838422, 12006583, 14747464, 16595656, 17187757, 17279066, 7479738

3596. MAR05041
   deoxyguanosine [extracellular] + Na+ [extracellular] -> deoxyguanosine [cytosol] + Na+ [cytosol]
   Genes: SLC28A2
   Evidence: PMID 12856181, 10772724
   MetaNetX MNXR105435 Closed in the default model.

3597. MAR06366
   deoxyguanosine [cytosol] <-> deoxyguanosine [extracellular]
   Genes: SLC29A1 or SLC29A2
   Evidence: PMID 12838422, 12006583, 14747464, 16595656, 17187757, 17279066, 7479738
   MetaNetX MNXR97324

3598. MAR06359
   deoxyguanosine [extracellular] + 2 Na+ [extracellular] -> deoxyguanosine [cytosol] + 2 Na+ [cytosol]
   Genes: SLC28A3
   Evidence: PMID 12856181 Closed in the default model.

3599. MAR04997
   deoxyguanosine [cytosol] -> deoxyguanosine [mitochondria]
   Genes: SLC29A1 or SLC29A2
   Evidence: PMID 12006583, 16595656, 17187757, 3566277
   MetaNetX MNXR97324

3600. MAR05444
   ATP [cytosol] + H2O [cytosol] + S-glutathionyl-2-4-dinitrobenzene [cytosol] -> ADP [cytosol] + H+ [cytosol] + Pi [cytosol] + S-glutathionyl-2-4-dinitrobenzene [extracellular]
   Genes: ABCC5
   MetaNetX MNXR105502 Closed in the default model.

3601. MAR05445
   ATP [cytosol] + H2O [cytosol] + S-glutathionyl-ethacrynic acid [cytosol] -> ADP [cytosol] + H+ [cytosol] + Pi [cytosol] + S-glutathionyl-ethacrynic acid [extracellular]
   Genes: ABCC5
   MetaNetX MNXR105503 Closed in the default model.

3602. MAR05987
   Fe2+ [extracellular] + H+ [extracellular] -> Fe2+ [cytosol] + H+ [cytosol]
   Genes: SLC11A1 or SLC11A2 or SLC40A1
   Evidence: PMID 14530970
   Rhea 29581, 29579; MetaNetX MNXR99505

3603. MAR09197
   Fe2+ [cytosol] -> Fe2+ [extracellular]
   Genes: SLC40A1
   Rhea 28487, 28486

3604. MAR05420
   Fe2+ [cytosol] -> Fe2+ [mitochondria]
   Genes: SLC25A37 or SLC25A28
   MetaNetX MNXR99501 Closed in the default model.

3605. Transport of Iron (Fe2+), Mitochondrial
   Fe2+ [cytosol] + H+ [inner mitochondria] -> Fe2+ [mitochondria] + H+ [mitochondria]
   Evidence: PMID 10383398, 12755454
   MetaNetX MNXR99501 Closed in the default model.

3606. MAR05989
   H+ [extracellular] + zinc [extracellular] -> H+ [cytosol] + zinc [cytosol]
   Genes: SLC7A6 or SLC39A14 or SLC11A2 or SLC39A8 or SLC39A5 or SLC39A6 or SLC39A3 or SLC39A1 or SLC39A4 or SLC39A2 or SLC39A10
   Evidence: PMID 14530970
   MetaNetX MNXR105981

3607. MAR06370
   zinc [cytosol] -> zinc [extracellular]
   Genes: SLC30A1
   Evidence: PMID 12748859
   MetaNetX MNXR105280

3608. MAR06059
   H+ [extracellular] + thiamin [extracellular] -> H+ [cytosol] + thiamin [cytosol]
   Genes: SLC19A2 or SLC19A3
   Evidence: PMID 14770311
   MetaNetX MNXR104829 Closed in the default model.

3609. Transport of Thiamine
   ATP [cytosol] + H2O [cytosol] + thiamin [cytosol] -> ADP [cytosol] + H+ [cytosol] + Pi [cytosol] + thiamin [extracellular]
   Evidence: PMID 10964259, 8254515
   MetaNetX MNXR104816 Closed in the default model.

3610. Thiamine Transprot (Passive - Red Blood Cell)
   thiamin [extracellular] <-> thiamin [cytosol]
   Evidence: PMID 21749716
   MetaNetX MNXR104831

3611. Thiamine Transport in via Proton Antiport
   H+ [cytosol] + thiamin [extracellular] -> H+ [extracellular] + thiamin [cytosol]
   Genes: SLC19A2 or SLC19A3
   MetaNetX MNXR104829 Closed in the default model.

3612. MAR06185
   HCO3- [cytosol] + prostaglandin D2 [extracellular] + S-glutathionyl-2-4-dinitrobenzene [cytosol] -> HCO3- [extracellular] + prostaglandin D2 [cytosol] + S-glutathionyl-2-4-dinitrobenzene [extracellular]
   Genes: SLCO1B1
   Evidence: PMID 14579113, 11076396
   MetaNetX MNXR106176 Closed in the default model.

3613. MAR06186
   HCO3- [cytosol] + prostaglandin D2 [extracellular] + S-glutathionyl-ethacrynic acid [cytosol] -> HCO3- [extracellular] + prostaglandin D2 [cytosol] + S-glutathionyl-ethacrynic acid [extracellular]
   Genes: SLCO1B1
   Evidence: PMID 14579113, 11076396
   MetaNetX MNXR106177 Closed in the default model.

3614. MAR06200
   HCO3- [cytosol] + prostaglandin F2alpha [extracellular] + S-glutathionyl-2-4-dinitrobenzene [cytosol] -> HCO3- [extracellular] + prostaglandin F2alpha [cytosol] + S-glutathionyl-2-4-dinitrobenzene [extracellular]
   Genes: SLCO1B1
   Evidence: PMID 14579113, 11076396
   MetaNetX MNXR106191 Closed in the default model.

3615. MAR06201
   HCO3- [cytosol] + prostaglandin F2alpha [extracellular] + S-glutathionyl-ethacrynic acid [cytosol] -> HCO3- [extracellular] + prostaglandin F2alpha [cytosol] + S-glutathionyl-ethacrynic acid [extracellular]
   Genes: SLCO1B1
   Evidence: PMID 14579113, 11076396
   MetaNetX MNXR106192 Closed in the default model.

3616. MAR06354
   deoxyinosine [extracellular] + Na+ [extracellular] -> deoxyinosine [cytosol] + Na+ [cytosol]
   Genes: SLC28A2 or SLC28A3
   Evidence: PMID 12856181, 10772724
   MetaNetX MNXR106296 Closed in the default model.

3617. MAR06369
   deoxyinosine [cytosol] -> deoxyinosine [extracellular]
   Genes: SLC29A1 or SLC29A2
   Evidence: PMID 12838422, 12006583, 14747464, 16595656, 17187757, 17279066, 7479738
   MetaNetX MNXR97466

3618. MAR06365
   deoxyinosine [extracellular] + 2 Na+ [extracellular] -> deoxyinosine [cytosol] + 2 Na+ [cytosol]
   Genes: SLC28A3
   Evidence: PMID 12856181 Closed in the default model.

3619. MAR06991
   nitrite [cytosol] <-> nitrite [extracellular]
   Rhea 28986, 28983

3620. Nitrite Dioxide Transport, Assumed Diffusion
   H+ [extracellular] + nitrite [extracellular] -> H+ [cytosol] + nitrite [cytosol]
   Rhea 28982, 28979; MetaNetX MNXR101984 Closed in the default model.

3621. MAR07629, EC 3.6.3.8
   ATP [cytosol] + 2 Ca2+ [cytosol] + H2O [cytosol] -> ADP [cytosol] + 2 Ca2+ [extracellular] + H+ [cytosol] + Pi [cytosol]
   Genes: ATP2C1 or ATP2B4 or ATP2C2 or ATP2B3 or ATP2B1 or ATP2A3 or ATP2B2 or ATP2A2 or ATP2A1
   MetaNetX MNXR96438 Closed in the default model.

3622. Na+/Ca2+-NH4+ Antiport
   Ca2+ [extracellular] + 4 Na+ [cytosol] + NH4+ [extracellular] -> Ca2+ [cytosol] + 4 Na+ [extracellular] + NH4+ [cytosol]
   Genes: SLC24A1 or SLC24A2
   Evidence: PMID 10484410, 10662833, 11294880, 12379639, 14770312, 9478004
   MetaNetX MNXR101921 Closed in the default model.

3623. MAR07630
   Ca2+ [cytosol] + 3 Na+ [extracellular] -> Ca2+ [extracellular] + 3 Na+ [cytosol]
   Genes: SLC8A3 or SLC8A2 or SLC8A1
   MetaNetX MNXR96461 Closed in the default model.

3624. Calcium (Ca+2) Transport via Diffusion (Extracellular to Cytosol)
   Ca2+ [extracellular] -> Ca2+ [cytosol]
   Evidence: PMID 21749716
   MetaNetX MNXR96436 Closed in the default model.

3625. MAR07631
   Ca2+ [cytosol] + K+ [cytosol] + 4 Na+ [extracellular] -> Ca2+ [extracellular] + K+ [extracellular] + 4 Na+ [cytosol]
   Genes: SLC24A1 or SLC24A4 or SLC24A2 or SLC24A3 or SLC24A5
   MetaNetX MNXR101920 Closed in the default model.

3626. MAR07632
   Ca2+ [cytosol] + 4 Na+ [extracellular] + NH3 [cytosol] -> Ca2+ [extracellular] + 4 Na+ [cytosol] + NH3 [extracellular]
   Genes: SLC24A1 or SLC24A2
   MetaNetX MNXR101921 Closed in the default model.

3627. Ca ATPase, EC 3.6.3.6
   ATP [cytosol] + Ca2+ [cytosol] + H2O [cytosol] -> ADP [cytosol] + Ca2+ [extracellular] + H+ [extracellular] + Pi [cytosol]
   Genes: ATP2B4 or ATP2B3 or ATP2B1 or ATP2B2
   Evidence: PMID 7876199, 8396145
   MetaNetX MNXR96438 Closed in the default model.

3628. Transport of Homocarnosine
   Ca2+ [cytosol] + H+ [extracellular] + homocarnosine [cytosol] -> Ca2+ [extracellular] + H+ [cytosol] + homocarnosine [extracellular]
   Evidence: PMID 24514908 Closed in the default model.

3629. MAR07639
   D-aspartate [extracellular] + H+ [extracellular] + K+ [cytosol] + 3 Na+ [extracellular] -> D-aspartate [cytosol] + H+ [cytosol] + K+ [extracellular] + 3 Na+ [cytosol]
   Genes: SLC1A3 or SLC1A6 or SLC1A1 or SLC1A2 or SLC1A7
   MetaNetX MNXR96082 Closed in the default model.

3630. MAR07640
   D-aspartate [cytosol] <-> D-aspartate [peroxisome]
   MetaNetX MNXR96081

3631. D-Aspartate Transport, Extracellular
   D-aspartate [cytosol] <-> D-aspartate [extracellular]
   MetaNetX MNXR96081

3632. MAR07650
   ATP [cytosol] + estradiol-17beta 3-glucuronide [cytosol] + H2O [cytosol] -> ADP [cytosol] + estradiol-17beta 3-glucuronide [extracellular] + H+ [cytosol] + Pi [cytosol]
   Genes: ABCC4
   MetaNetX MNXR97953

3633. MAR07651
   estradiol-17beta 3-glucuronide [extracellular] + HCO3- [cytosol] -> estradiol-17beta 3-glucuronide [cytosol] + HCO3- [extracellular]
   Genes: SLCO1A2 or SLCO4A1 or SLCO1B3 or SLCO1B1 or SLCO1C1
   MetaNetX MNXR97952 Closed in the default model.

3634. MAR07649
   estradiol-17beta 3-glucuronide [cytosol] <-> estradiol-17beta 3-glucuronide [endoplasmic reticulum]
   Genes: SLCO1A2 or SLCO4A1 or SLCO1B3 or SLCO1B1 or SLCO1C1
   MetaNetX MNXR97954

3635. 17Beta-Estradiol 3-Glucosiduronic Acid Transport by ABCa8
   ATP [cytosol] + estradiol-17beta 3-glucuronide [extracellular] + H2O [cytosol] -> ADP [cytosol] + estradiol-17beta 3-glucuronide [cytosol] + H+ [cytosol] + Pi [cytosol]
   Genes: ABCA8 Closed in the default model.

3636. MAR07666
   biotin [extracellular] + H+ [extracellular] -> biotin [cytosol] + H+ [cytosol]
   Genes: SLC16A1
   MetaNetX MNXR96334 Closed in the default model.

3637. MAR07665
   biotin [cytosol] <-> biotin [nucleus]
   Rhea 28461, 28458; MetaNetX MNXR96333

3638. Release of Biotin Across the Basolatral Membrane
   biotin [cytosol] -> biotin [extracellular]
   Evidence: PMID 1953660, 21749321
   Rhea 28459, 28458; MetaNetX MNXR96333 Closed in the default model.

3639. MAR07667
   ATP [cytosol] + biotin [extracellular] + H2O [cytosol] + 2 Na+ [extracellular] -> ADP [cytosol] + biotin [cytosol] + H+ [cytosol] + 2 Na+ [cytosol] + Pi [cytosol]
   Genes: SLC5A6
   MetaNetX MNXR96336 Closed in the default model.

3640. MAR09609
   biotin [extracellular] + 2 Na+ [extracellular] -> biotin [cytosol] + 2 Na+ [cytosol]
   Genes: SLC5A6 Closed in the default model.

3641. Biotin Transport via Sodium Symport
   ATP [cytosol] + biotin [extracellular] + H2O [cytosol] + Na+ [extracellular] -> ADP [cytosol] + biotin [cytosol] + H+ [cytosol] + Na+ [cytosol] + Pi [cytosol]
   Genes: SLC5A6
   Evidence: PMID 10329687, 10334869, 12646417, 15561972, 9516450
   MetaNetX MNXR96336 Closed in the default model.

3642. Biotin Uptake (Antiport)
   biotin [extracellular] + H+ [cytosol] -> biotin [cytosol] + H+ [extracellular]
   Genes: SLC19A3
   Evidence: PMID 14770311, 15623830
   MetaNetX MNXR96337

3643. MAR08015
   vitamin D3 [cytosol] -> vitamin D3 [extracellular]
   MetaNetX MNXR105203

3644. MAR08076
   2 HCO3- [cytosol] + Na+ [cytosol] -> 2 HCO3- [extracellular] + Na+ [extracellular]
   Genes: SLC4A7 or SLC4A4 or SLC4A9 or SLC4A5
   MetaNetX MNXR94798 Closed in the default model.

3645. MAR08077
   3 HCO3- [cytosol] + Na+ [cytosol] -> 3 HCO3- [extracellular] + Na+ [extracellular]
   Genes: SLC4A7 or SLC4A4 or SLC4A9 or SLC4A5
   MetaNetX MNXR94894 Closed in the default model.

3646. MAR08364
   acetone [extracellular] + H+ [extracellular] -> acetone [cytosol] + H+ [cytosol]
   Genes: SLC16A7 or SLC16A3 or SLC16A1
   MetaNetX MNXR95230 Closed in the default model.

3647. MAR08365
   acetone [cytosol] + H+ [inner mitochondria] -> acetone [mitochondria] + H+ [mitochondria]
   Genes: SLC16A1
   MetaNetX MNXR95230 Closed in the default model.

3648. Free Diffusion
   acetone [mitochondria] -> acetone [extracellular]
   Evidence: PMID 4358819

3649. MAR08635
   bilirubin [extracellular] + HCO3- [cytosol] -> bilirubin [cytosol] + HCO3- [extracellular]
   Genes: SLCO1B1
   MetaNetX MNXR96261 Closed in the default model.

3650. MAR08922
   2 ATP [cytosol] + 2 H2O [cytosol] + 3 L-metanephrine [cytosol] -> 2 ADP [cytosol] + 2 H+ [cytosol] + 3 L-metanephrine [extracellular] + 2 Pi [cytosol]
   MetaNetX MNXR101465

3651. Transport of Metanephrine
   L-metanephrine [extracellular] -> L-metanephrine [cytosol]
   Evidence: PMID 24870542 Closed in the default model.

3652. Metanephrine Secretion via Secretory Vesicle (ATP Driven), EC 1.1.1.37
   ATP [cytosol] + H2O [cytosol] + L-metanephrine [cytosol] -> ADP [cytosol] + H+ [cytosol] + L-metanephrine [extracellular] + Pi [cytosol]
   MetaNetX MNXR101465 Closed in the default model.

3653. MAR08923
   ATP [cytosol] + H2O [cytosol] + phylloquinone [extracellular] -> ADP [cytosol] + H+ [cytosol] + phylloquinone [cytosol] + Pi [cytosol]
   MetaNetX MNXR102652 Closed in the default model.

3654. Transport of Vitamin K into Lymph
   phylloquinone [cytosol] -> phylloquinone [extracellular]
   Evidence: PMID 18841274
   MetaNetX MNXR105205 Closed in the default model.

3655. MAR08929
   D-proline [extracellular] + H+ [extracellular] -> D-proline [cytosol] + H+ [cytosol]
   Genes: SLC36A1
   MetaNetX MNXR103188 Closed in the default model.

3656. D-Proline Transport, Extracellular
   D-proline [cytosol] -> D-proline [extracellular]
   MetaNetX MNXR103209 Closed in the default model.

3657. MAR08932
   HCO3- [cytosol] + prostaglandin D2 [extracellular] -> HCO3- [extracellular] + prostaglandin D2 [cytosol]
   Genes: SLCO2A1
   MetaNetX MNXR103198 Closed in the default model.

3658. MAR09178
   etiocholanolone [cytosol] <-> etiocholanolone [extracellular]

3659. MAR09180
   D-ornithine [cytosol] <-> D-ornithine [extracellular]

3660. MAR09195
   creatinine [cytosol] <-> creatinine [extracellular]
   Genes: SLC22A2

3661. MAR09619
   creatinine [extracellular] + H+ [extracellular] -> creatinine [cytosol] + H+ [cytosol]
   Genes: SLC47A1 or SLC47A2 Closed in the default model.

3662. MAR09649
   coproporphyrin I [cytosol] <-> coproporphyrin I [extracellular]

3663. Transport by OATP1B Carriers into Extracellular Space
   coproporphyrin I [extracellular] + HCO3- [cytosol] -> coproporphyrin I [cytosol] + HCO3- [extracellular]
   Genes: SLCO1B3 or SLCO1B1
   Evidence: PMID 26383540 Closed in the default model.

3664. Transport by Atb Binding Cassette Transporter ABCc2 into Extracellular Space, EC 3.6.3.44
   ATP [cytosol] + coproporphyrin I [cytosol] + H2O [cytosol] -> ADP [cytosol] + coproporphyrin I [extracellular] + H+ [cytosol] + Pi [cytosol]
   Genes: ABCC2
   Evidence: PMID 19656454 Closed in the default model.

3665. MAR09650
   coproporphyrin III [cytosol] <-> coproporphyrin III [extracellular]

3666. Transport by OATP1B Carriers into Extracellular Space, EC 3.6.3.44
   coproporphyrin III [extracellular] + HCO3- [cytosol] -> coproporphyrin III [cytosol] + HCO3- [extracellular]
   Genes: SLCO1B3 or SLCO1B1 or SLCO2B1
   Evidence: PMID 26383540 Closed in the default model.

3667. Transport by Atb Binding Cassette Transporter ABCc2 into Extracellular Space
   ATP [cytosol] + coproporphyrin III [cytosol] + H2O [cytosol] -> ADP [cytosol] + coproporphyrin III [extracellular] + H+ [cytosol] + Pi [cytosol]
   Genes: ABCC2 or ABCB6
   Evidence: PMID 19656454, 25573285 Closed in the default model.

3668. MAR02116
   vitamin D3 [cytosol] + H+ [inner mitochondria] -> H+ [mitochondria] + vitamin D3 [mitochondria]
   Genes: FOSL1 Closed in the default model.

3669. Vitamin D3 Transport from Mitochondria
   vitamin D3 [mitochondria] -> vitamin D3 [cytosol]
   MetaNetX MNXR105203 Closed in the default model.

3670. Vitamin D3 Transport in Mitochondria
   vitamin D3 [cytosol] -> vitamin D3 [mitochondria]
   MetaNetX MNXR105203 Closed in the default model.

3671. MAR02127
   calcitriol [cytosol] <-> calcitriol [mitochondria]

3672. MAR02141, EC 1.14.13.126
   calcitriol + H+ + NADPH + O2 -> calcitetrol + H2O + NADP+  (mitochondria)
   Genes: CYP24A1
   KEGG R09515

3673. MAR04743
   5-aminolevulinate [cytosol] <-> 5-aminolevulinate [mitochondria]
   Rhea 64819, 64816; MetaNetX MNXR95062

3674. MAR06332
   ATP [mitochondria] + dADP [cytosol] -> ATP [cytosol] + dADP [mitochondria]
   Genes: SLC25A19
   Evidence: PMID 14598172
   MetaNetX MNXR97631

3675. MAR07804
   dADP [mitochondria] + dCDP [cytosol] <-> dADP [cytosol] + dCDP [mitochondria]
   Genes: SLC25A19
   MetaNetX MNXR97628

3676. MAR06335
   ADP [mitochondria] + dADP [cytosol] -> ADP [cytosol] + dADP [mitochondria]
   Genes: SLC25A19
   Evidence: PMID 14598172
   MetaNetX MNXR97630

3677. MAR07806
   dADP [mitochondria] + dGDP [cytosol] <-> dADP [cytosol] + dGDP [mitochondria]
   Genes: SLC25A19
   MetaNetX MNXR97629

3678. MAR07812
   dADP [cytosol] + dUDP [mitochondria] <-> dADP [mitochondria] + dUDP [cytosol]
   Genes: SLC25A19
   MetaNetX MNXR97634

3679. MAR07820
   dADP [cytosol] + dTDP [mitochondria] <-> dADP [mitochondria] + dTDP [cytosol]
   Genes: SLC25A19
   MetaNetX MNXR97642

3680. MAR07831
   dADP [mitochondria] + dUTP [cytosol] -> dADP [cytosol] + dUTP [mitochondria]
   Genes: SLC25A19
   MetaNetX MNXR97653

3681. MAR07838
   dADP [mitochondria] + dTTP [cytosol] -> dADP [cytosol] + dTTP [mitochondria]
   Genes: SLC25A19
   MetaNetX MNXR97662

3682. MAR07844
   dADP [mitochondria] + dCTP [cytosol] -> dADP [cytosol] + dCTP [mitochondria]
   Genes: SLC25A19
   MetaNetX MNXR97667

3683. MAR07847
   dADP [mitochondria] + dGTP [cytosol] -> dADP [cytosol] + dGTP [mitochondria]
   Genes: SLC25A19
   MetaNetX MNXR97672

3684. MAR07854
   dADP [mitochondria] + dATP [cytosol] -> dADP [cytosol] + dATP [mitochondria]
   Genes: SLC25A19
   MetaNetX MNXR97175

3685. MAR07808
   dTDP [cytosol] + dUDP [mitochondria] <-> dTDP [mitochondria] + dUDP [cytosol]
   Genes: SLC25A19
   MetaNetX MNXR97632

3686. MAR07818
   dGDP [cytosol] + dTDP [mitochondria] <-> dGDP [mitochondria] + dTDP [cytosol]
   Genes: SLC25A19
   MetaNetX MNXR97641

3687. MAR07810
   dGDP [cytosol] + dUDP [mitochondria] <-> dGDP [mitochondria] + dUDP [cytosol]
   Genes: SLC25A19
   MetaNetX MNXR97633

3688. MAR07824
   dCDP [mitochondria] + dGDP [cytosol] <-> dCDP [cytosol] + dGDP [mitochondria]
   Genes: SLC25A19
   MetaNetX MNXR97644

3689. MAR07814
   dCDP [cytosol] + dUDP [mitochondria] <-> dCDP [mitochondria] + dUDP [cytosol]
   Genes: SLC25A19
   MetaNetX MNXR97635

3690. MAR07822
   dCDP [cytosol] + dTDP [mitochondria] <-> dCDP [mitochondria] + dTDP [cytosol]
   Genes: SLC25A19
   MetaNetX MNXR97643

3691. MAR07830
   dATP [cytosol] + dCDP [mitochondria] -> dATP [mitochondria] + dCDP [cytosol]
   Genes: SLC25A19
   MetaNetX MNXR97652

3692. MAR07825
   ADP [mitochondria] + dCDP [cytosol] -> ADP [cytosol] + dCDP [mitochondria]
   Genes: SLC25A19
   MetaNetX MNXR97646

3693. MAR07832
   dCDP [mitochondria] + dUTP [cytosol] -> dCDP [cytosol] + dUTP [mitochondria]
   Genes: SLC25A19
   MetaNetX MNXR97654

3694. MAR07826
   ATP [mitochondria] + dCDP [cytosol] -> ATP [cytosol] + dCDP [mitochondria]
   Genes: SLC25A19
   MetaNetX MNXR97647

3695. MAR07840
   dCDP [mitochondria] + dTTP [cytosol] -> dCDP [cytosol] + dTTP [mitochondria]
   Genes: SLC25A19
   MetaNetX MNXR97664

3696. MAR07841
   dCDP [mitochondria] + dCTP [cytosol] -> dCDP [cytosol] + dCTP [mitochondria]
   Genes: SLC25A19
   MetaNetX MNXR97204

3697. MAR07852
   dCDP [mitochondria] + dGTP [cytosol] -> dCDP [cytosol] + dGTP [mitochondria]
   Genes: SLC25A19
   MetaNetX MNXR97676

3698. MAR07815
   ATP [mitochondria] + dTDP [cytosol] -> ATP [cytosol] + dTDP [mitochondria]
   Genes: SLC25A19
   MetaNetX MNXR97639

3699. MAR07827
   dTDP [mitochondria] + dUTP [cytosol] -> dTDP [cytosol] + dUTP [mitochondria]
   Genes: SLC25A19
   MetaNetX MNXR97649

3700. MAR07816
   ADP [mitochondria] + dTDP [cytosol] -> ADP [cytosol] + dTDP [mitochondria]
   Genes: SLC25A19
   MetaNetX MNXR97640

3701. MAR07836
   dTDP [mitochondria] + dTTP [cytosol] -> dTDP [cytosol] + dTTP [mitochondria]
   Genes: SLC25A19
   MetaNetX MNXR97660

3702. MAR07856
   dTDP [cytosol] -> dTDP [nucleus]
   MetaNetX MNXR97803 Closed in the default model.

3703. MAR07848
   dATP [cytosol] + dTDP [mitochondria] -> dATP [mitochondria] + dTDP [cytosol]
   Genes: SLC25A19
   MetaNetX MNXR97673

3704. MAR07850
   dGTP [cytosol] + dTDP [mitochondria] -> dGTP [mitochondria] + dTDP [cytosol]
   Genes: SLC25A19
   MetaNetX MNXR97675

3705. MAR06334
   ATP [mitochondria] + dUDP [cytosol] -> ATP [cytosol] + dUDP [mitochondria]
   Genes: SLC25A19
   Evidence: PMID 14598172
   MetaNetX MNXR97637

3706. MAR07828
   dUDP [mitochondria] + dUTP [cytosol] -> dUDP [cytosol] + dUTP [mitochondria]
   Genes: SLC25A19
   MetaNetX MNXR97650

3707. MAR06337
   ADP [mitochondria] + dUDP [cytosol] -> ADP [cytosol] + dUDP [mitochondria]
   Genes: SLC25A19
   Evidence: PMID 14598172
   MetaNetX MNXR97636

3708. MAR07835
   dTTP [cytosol] + dUDP [mitochondria] -> dTTP [mitochondria] + dUDP [cytosol]
   Genes: SLC25A19
   MetaNetX MNXR97659

3709. MAR07858
   dUDP [cytosol] -> dUDP [nucleus]
   MetaNetX MNXR97812 Closed in the default model.

3710. MAR07839
   dATP [cytosol] + dUDP [mitochondria] -> dATP [mitochondria] + dUDP [cytosol]
   Genes: SLC25A19
   MetaNetX MNXR97663

3711. MAR07842
   dCTP [cytosol] + dUDP [mitochondria] -> dCTP [mitochondria] + dUDP [cytosol]
   Genes: SLC25A19
   MetaNetX MNXR97665

3712. MAR07849
   dGTP [cytosol] + dUDP [mitochondria] -> dGTP [mitochondria] + dUDP [cytosol]
   Genes: SLC25A19
   MetaNetX MNXR97674

3713. MAR07829
   dGDP [mitochondria] + dUTP [cytosol] -> dGDP [cytosol] + dUTP [mitochondria]
   Genes: SLC25A19
   MetaNetX MNXR97651

3714. MAR06333
   ATP [mitochondria] + dGDP [cytosol] -> ATP [cytosol] + dGDP [mitochondria]
   Genes: SLC25A19
   Evidence: PMID 14598172
   MetaNetX MNXR97648

3715. MAR07837
   dGDP [mitochondria] + dTTP [cytosol] -> dGDP [cytosol] + dTTP [mitochondria]
   Genes: SLC25A19
   MetaNetX MNXR97661

3716. MAR06336
   ADP [mitochondria] + dGDP [cytosol] -> ADP [cytosol] + dGDP [mitochondria]
   Genes: SLC25A19
   Evidence: PMID 14598172
   MetaNetX MNXR106294

3717. MAR07843
   dCTP [cytosol] + dGDP [mitochondria] -> dCTP [mitochondria] + dGDP [cytosol]
   Genes: SLC25A19
   MetaNetX MNXR97666

3718. MAR07851
   dGDP [mitochondria] + dGTP [cytosol] -> dGDP [cytosol] + dGTP [mitochondria]
   Genes: SLC25A19
   MetaNetX MNXR97327

3719. MAR07853
   dATP [cytosol] + dGDP [mitochondria] -> dATP [mitochondria] + dGDP [cytosol]
   Genes: SLC25A19
   MetaNetX MNXR97677

3720. MAR09179
   D-ornithine [cytosol] -> D-ornithine [peroxisome] Closed in the default model.

3721. Transport of Ornithine, Peroxisomal
   D-ornithine [peroxisome] + H+ [cytosol] <-> D-ornithine [cytosol] + H+ [peroxisome]
   Evidence: PMID 12807890

3722. Transport of Ornithine, Extracellular Space
   D-ornithine [cytosol] + H+ [extracellular] -> D-ornithine [extracellular] + H+ [cytosol]
   Evidence: PMID 12807890 Closed in the default model.

3723. MAR05424
   N-acetylneuraminate [cytosol] <-> N-acetylneuraminate [nucleus]
   Rhea 28994, 28991; MetaNetX MNXR95292

3724. MAR08828
   PI pool [cytosol] -> PI pool [nucleus]
   MetaNetX MNXR102336 Closed in the default model.

3725. MAR08894
   GMP [cytosol] -> GMP [nucleus]
   MetaNetX MNXR100386 Closed in the default model.

3726. MAR07196
   H+ [cytosol] + N-acetylneuraminate [cytosol] <-> H+ [lysosome] + N-acetylneuraminate [lysosome]
   Genes: SLC17A5
   Rhea 28990, 28987; MetaNetX MNXR95291

3727. MAR07727
   GMP [cytosol] -> GMP [lysosome] Closed in the default model.

3728. MAR07331
   GMP [cytosol] <-> GMP [Golgi apparatus]
   MetaNetX MNXR100386

3729. MAR07733
   GDP-L-fucose [cytosol] + GMP [Golgi apparatus] <-> GDP-L-fucose [Golgi apparatus] + GMP [cytosol]
   Genes: SLC35C1
   MetaNetX MNXR100089

3730. MAR01672
   7alpha-hydroxycholest-4-en-3-one [cytosol] -> 7alpha-hydroxycholest-4-en-3-one [endoplasmic reticulum]
   Evidence: PMID 12543708
   MetaNetX MNXR105234 Closed in the default model.

3731. Active Transport
   7alpha-hydroxycholest-4-en-3-one [endoplasmic reticulum] + ATP [endoplasmic reticulum] + H2O [endoplasmic reticulum] -> 7alpha-hydroxycholest-4-en-3-one [cytosol] + ADP [endoplasmic reticulum] + H+ [endoplasmic reticulum] + Pi [endoplasmic reticulum]
   Evidence: PMID 12543708
   MetaNetX MNXR105427 Closed in the default model.

3732. Transport of 7Alpha-Hydroxycholest-4-En-3-One, Active Transport
   7alpha-hydroxycholest-4-en-3-one [cytosol] + ATP [cytosol] + H2O [cytosol] -> ADP [cytosol] + H+ [cytosol] + Pi [cytosol] + 7alpha-hydroxycholest-4-en-3-one [extracellular]
   Genes: ABCB11 or ABCC3 or ABCC11
   Evidence: PMID 19498215 Closed in the default model.

3733. Transport of 7Alpha-Hydroxycholest-4-En-3-One, Sodium Symport
   7alpha-hydroxycholest-4-en-3-one [cytosol] + Na+ [cytosol] -> Na+ [extracellular] + 7alpha-hydroxycholest-4-en-3-one [extracellular]
   Genes: SLC10A1
   Evidence: PMID 19498215 Closed in the default model.

3734. MAR05203
   apoB100 [cytosol] -> apoB100 [endoplasmic reticulum]
   Evidence: PMID 12006608 Closed in the default model.

3735. MAR05211
   apoE [cytosol] -> apoE [endoplasmic reticulum]
   Evidence: PMID 12006608 Closed in the default model.

3736. MAR09177
   etiocholanolone [cytosol] <-> etiocholanolone [endoplasmic reticulum]

3737. Transport of 3Alpha-Hydroxy-5Beta-Androstan-17-One, Endoplasmatic Reticulum
   ATP [cytosol] + etiocholanolone [endoplasmic reticulum] + H2O [cytosol] -> ADP [cytosol] + etiocholanolone [cytosol] + H+ [cytosol] + Pi [cytosol]
   Evidence: PMID 15290871 Closed in the default model.

3738. Transport of 3Alpha-Hydroxy-5Beta-Androstan-17-One, Extracellular
   ATP [cytosol] + etiocholanolone [cytosol] + H2O [cytosol] -> ADP [cytosol] + etiocholanolone [extracellular] + H+ [cytosol] + Pi [cytosol]
   Genes: ABCB1
   Evidence: PMID 15290871

3739. Transport of Pristanoyl Coenzyme A, Peroxisomal
   Pristanoyl Coenzyme A [peroxisome] -> Pristanoyl Coenzyme A [cytosol]
   MetaNetX MNXR103184 Closed in the default model.

3740. Transport of Pristanoylcoa from Cytosol to Peroxisomes.
   ATP [cytosol] + H2O [cytosol] + Pristanoyl Coenzyme A [cytosol] -> ADP [cytosol] + H+ [cytosol] + Pi [cytosol] + Pristanoyl Coenzyme A [peroxisome]
   Genes: ABCD3
   Evidence: PMID 11356164
   MetaNetX MNXR103183

3741. Phosphatidylserine Flippase
   ATP [cytosol] + H2O [cytosol] + PS-LD pool [extracellular] -> ADP [cytosol] + H+ [cytosol] + Pi [cytosol] + PS-LD pool [cytosol]
   Genes: ATP8A1 or ATP10A
   Evidence: PMID 10198212, 10856717, 11353404
   MetaNetX MNXR103247 Closed in the default model.

3742. Phosphatidylserine Flippase
   ATP [cytosol] + H2O [cytosol] + PS-LD pool [cytosol] -> ADP [cytosol] + H+ [cytosol] + Pi [cytosol] + PS-LD pool [mitochondria]
   Genes: ATP8A1 or ATP10A
   Evidence: PMID 10198212, 10856717, 11353404
   MetaNetX MNXR103249 Closed in the default model.

3743. Phosphatidylserine Transport by ABCa1
   ATP [cytosol] + H2O [cytosol] + PS-LD pool [cytosol] -> ADP [cytosol] + H+ [cytosol] + Pi [cytosol] + PS-LD pool [extracellular]
   Genes: ABCA1

3744. Transport of Phosphatidylserine, EC 2.7.8.8
   PS-LD pool [extracellular] -> PS-LD pool [cytosol]
   MetaNetX MNXR103316 Closed in the default model.

3745. Cholesterol Ester Transporter
   cholesterol-ester pool [extracellular] -> cholesterol-ester pool [cytosol]
   Evidence: PMID 12840657
   MetaNetX MNXR105236 Closed in the default model.

3746. Transport of Cholesterol Ester
   cholesterol-ester pool [cytosol] -> cholesterol-ester pool [extracellular]

3747. Free Diffusion
   HCO3- [cytosol] -> HCO3- [mitochondria]
   Evidence: PMID 911815
   Rhea 28698, 28695; MetaNetX MNXR100484 Closed in the default model.

3748. Release of B12 by SIMPle Diffusion
   cobamide-coenzyme [cytosol] -> cobamide-coenzyme [extracellular]
   MetaNetX MNXR96480 Closed in the default model.

3749. Transport of Adenosylcobalamin into the Intestine
   cobamide-coenzyme [extracellular] -> cobamide-coenzyme [cytosol]
   Genes: CUBN and CBLIF and AMN
   Evidence: PMID 19832808 Closed in the default model.

3750. Transport of Glycylproline by the Apical Pept1 Amino Acid Transporters
   H+ [extracellular] + Glycylproline [extracellular] -> H+ [cytosol] + Glycylproline [cytosol]
   Genes: SLC15A1
   Evidence: PMID 7858848, 14965252, 14977407, 10330047
   MetaNetX MNXR100359 Closed in the default model.

3751. Transport of Glycylproline
   Glycylproline [cytosol] -> Glycylproline [extracellular]
   Evidence: PMID 24870542 Closed in the default model.

3752. Hydrolysis of Prolylglycine
   H2O + Glycylproline -> glycine + proline  (cytosol)
   Genes: PEPD
   Evidence: PMID 14580160, 2317925, 18340504
   MetaNetX MNXR100360 Closed in the default model.

3753. Hydrolysis of Leucylleucine
   H2O + Leucylleucine -> 2 leucine  (cytosol)
   Genes: LAP3
   Evidence: PMID 1908238, 1931152
   MetaNetX MNXR101050 Closed in the default model.

3754. Transport of Leucylleucine by the Apical Pept1 Amino Acid Transporters
   H+ [extracellular] + Leucylleucine [extracellular] -> H+ [cytosol] + Leucylleucine [cytosol]
   Genes: SLC15A1
   Evidence: PMID 7858848, 14965252, 14977407, 10330047
   MetaNetX MNXR101051 Closed in the default model.

3755. Transport of Leucylleucine, Reversible
   Leucylleucine [cytosol] -> Leucylleucine [extracellular]
   Evidence: PMID 24870542 Closed in the default model.

3756. Transport of Prolylglycine by the Apical Pept1 Amino Acid Transporters
   H+ [extracellular] + L-Prolinylglycine [extracellular] -> H+ [cytosol] + L-Prolinylglycine [cytosol]
   Genes: SLC15A1
   Evidence: PMID 7858848, 14965252, 14977407, 10330047
   MetaNetX MNXR103189 Closed in the default model.

3757. Hydrolysis of Glycylproline
   H2O + L-Prolinylglycine -> glycine + proline  (cytosol)
   Genes: PEPD
   Evidence: PMID 15552267
   MetaNetX MNXR95829 Closed in the default model.

3758. Transport of Prolylglycine
   L-Prolinylglycine [cytosol] -> L-Prolinylglycine [extracellular]
   Evidence: PMID 24870542 Closed in the default model.

3759. Vitamin Transport by ABCa4
   ATP [cytosol] + H2O [cytosol] + retinal [extracellular] -> ADP [cytosol] + H+ [cytosol] + Pi [cytosol] + retinal [cytosol]
   Genes: ABCA4 Closed in the default model.

3760. Transport of Retinal
   retinal [cytosol] <-> retinal [extracellular]
   Evidence: PMID 24870542

3761. Transport of O-Propanoylcarnitine
   Na+ [cytosol] + O-propanoylcarnitine [cytosol] -> Na+ [extracellular] + O-propanoylcarnitine [extracellular]
   Genes: SLC22A5

3762. Transport of O-Propanoylcarnitine
   O-propanoylcarnitine [extracellular] -> O-propanoylcarnitine [cytosol] Closed in the default model.

3763. Transport of O-Propanoylcarnitine, Sodium Symport
   O-propanoylcarnitine [cytosol] -> O-propanoylcarnitine [extracellular] Closed in the default model.

3764. Transport of 6Z,9Z-Octadecadienoylcarnitine
   (6Z,9Z)-octadecadienoylcarnitine [cytosol] + Na+ [cytosol] -> Na+ [extracellular] + (6Z,9Z)-octadecadienoylcarnitine [extracellular]
   Genes: SLC22A5

3765. Transport of 6Z,9Z-Octadecadienoylcarnitine
   (6Z,9Z)-octadecadienoylcarnitine [extracellular] <-> (6Z,9Z)-octadecadienoylcarnitine [cytosol]

3766. Transport of L-Oleoylcarnitine
   Na+ [cytosol] + octadecenoylcarnitine(5) [cytosol] -> Na+ [extracellular] + octadecenoylcarnitine(5) [extracellular]
   Genes: SLC22A5

3767. Transport of L-Oleoylcarnitine
   octadecenoylcarnitine(5) [extracellular] <-> octadecenoylcarnitine(5) [cytosol]

3768. Transport of O-Octadecanoyl-R-Carnitine
   Na+ [cytosol] + stearoylcarnitine [cytosol] -> Na+ [extracellular] + stearoylcarnitine [extracellular]
   Genes: SLC22A5

3769. Transport of O-Octadecanoyl-R-Carnitine
   stearoylcarnitine [extracellular] <-> stearoylcarnitine [cytosol]

3770. Transport of Palmitoleoyl-Carnitine
   Na+ [cytosol] + palmitoleoyl-carnitine [cytosol] -> Na+ [extracellular] + palmitoleoyl-carnitine [extracellular]
   Genes: SLC22A5

3771. Transport of Palmitoleoyl-Carnitine
   palmitoleoyl-carnitine [extracellular] <-> palmitoleoyl-carnitine [cytosol]

3772. Transport of Elaidic Carnitine, Sodium Symport, EC 3.1.1.4
   (9E)-octadecenoylcarnitine [cytosol] + Na+ [cytosol] -> Na+ [extracellular] + (9E)-octadecenoylcarnitine [extracellular] Closed in the default model.

3773. Transport of Elaidic Carnitine
   (9E)-octadecenoylcarnitine [extracellular] <-> (9E)-octadecenoylcarnitine [cytosol]

3774. Transport of Elaidic Carnitine by Diffusion
   (9E)-octadecenoylcarnitine [cytosol] -> (9E)-octadecenoylcarnitine [extracellular] Closed in the default model.

3775. Transport of Tetradecanoyl Carnitine, Sodium Symport, EC 3.1.1.4
   Na+ [cytosol] + tetradecenoylcarnitine(5) [cytosol] -> Na+ [extracellular] + tetradecenoylcarnitine(5) [extracellular] Closed in the default model.

3776. Transport of Tetradecanoyl Carnitine
   tetradecenoylcarnitine(5) [extracellular] <-> tetradecenoylcarnitine(5) [cytosol]

3777. Transport of 12-Hydroperoxyeicosa-5, 8, 10, 14-Tetraenoate, by FATP, EC 3.1.1.4
   12(S)-HPETE [cytosol] + ATP [cytosol] + H2O [cytosol] -> 12(S)-HPETE [extracellular] + ADP [cytosol] + H+ [cytosol] + Pi [cytosol]
   Evidence: PMID 9831619, 5555776, 23104810 Closed in the default model.

3778. Transport of 12-Hydroperoxyeicosa-5, 8, 10, 14-Tetraenoate, by Diffusion
   12(S)-HPETE [extracellular] -> 12(S)-HPETE [cytosol]
   Evidence: PMID 17494091, 17164132, 8593700

3779. Transport of 15(S)-HPETE, Active Transport, EC 3.1.1.4
   15(S)-HPETE [cytosol] + ATP [cytosol] + H2O [cytosol] -> ADP [cytosol] + H+ [cytosol] + Pi [cytosol] + 15(S)-HPETE [extracellular]
   Evidence: PMID 23104810 Closed in the default model.

3780. Transport of 15(S)-HPETE, Diffusion
   15(S)-HPETE [extracellular] -> 15(S)-HPETE [cytosol]
   Evidence: PMID 17494091, 17164132, 8593700

3781. Transport of 5-Amino-4-Oxopentanoate, Proton Symport, EC 3.1.1.4
   5-aminolevulinate [cytosol] + 2 H+ [cytosol] <-> 2 H+ [extracellular] + 5-aminolevulinate [extracellular]
   Evidence: PMID 11752223

3782. 5-Aminolevulinate Transport in via Proton Symport
   H+ [extracellular] + 5-aminolevulinate [extracellular] -> 5-aminolevulinate [cytosol] + H+ [cytosol]
   Evidence: PMID 21749716
   MetaNetX MNXR95061 Closed in the default model.

3783. Transport of 11, 12-EET, FATP
   11,12-EET [cytosol] + ATP [cytosol] + H2O [cytosol] -> ADP [cytosol] + H+ [cytosol] + Pi [cytosol] + 11,12-EET [extracellular]
   Evidence: PMID 23104810 Closed in the default model.

3784. Transport of 11, 12-EET, Diffusion
   11,12-EET [extracellular] -> 11,12-EET [cytosol]
   Evidence: PMID 17494091, 17164132, 8593700

3785. Transport of 14, 15-EET, Active Transport
   14,15-EET [cytosol] + ATP [cytosol] + H2O [cytosol] -> ADP [cytosol] + H+ [cytosol] + Pi [cytosol] + 14,15-EET [extracellular]
   Evidence: PMID 9831619, 5555776, 23104810 Closed in the default model.

3786. Transport of 14, 15-EET, Diffusion
   14,15-EET [extracellular] -> 14,15-EET [cytosol]
   Evidence: PMID 17494091, 17164132, 8593700